AGORA2 Bacillus amyloliquefaciens TA208: Starch and sucrose metabolism
Organism: Bacillus amyloliquefaciens TA208
20 reactions and 7 genes.

- 8 H2O + starch, structure 1 (1,6-{7[1,4-Glc], 4[1,4-Glc]}) → 8 D-glucose + starch, structure 2 (1,6-{2[1,4-Glc], [1,4-Glc]}) in the extracellular space. Alpha-Amylase, Extracellular (Strch1 -> Strch2), no gene assigned.
- H2O + starch, structure 2 (1,6-{2[1,4-Glc], [1,4-Glc]}) → D-glucose + Maltose in the extracellular space. Oligo-1, 6-Glucosidase (Strch2 ->Strch3), Extracellular, no gene assigned.
- glycogen, structure 2 (glycogenin-1,6-{7[1,4-Glc], 4[1,4-Glc]}) + 8 H2O → 8 D-glucose + glycogen, structure 4 (glycogenin-1,6-{2[1,4-Glc], [1,4-Glc]}) in the extracellular space. Alpha-Amylase, Extracellular (Glygn2 -> Glygn4), no gene assigned.
- glycogen, structure 4 (glycogenin-1,6-{2[1,4-Glc], [1,4-Glc]}) + H2O → D-glucose + glycogen, structure 5 (glycogenin-2[1,4-Glc]) in the extracellular space. Oligo-1, 6-Glucosidase (Glygn4 -> Glygn5), Extracellular, no gene assigned.
- glycogen, structure 5 (glycogenin-2[1,4-Glc]) + H2O → Tyr-194 of apo-glycogenin protein (primer for glycogen synthesis) + Maltose in the extracellular space. Glucoamylase, Extracellular (Glygn5 -> Malt), no gene assigned.
- cellobiose + H2O → 2 D-glucose in the cytosol. 1,4-beta-D-Glucan glucohydrolase (EC 3.2.1.21), encoded by BAMTA208_RS18900 or BAMTA208_RS01600.
- H2O + alpha-Methyl-D-glucoside ⇌ D-glucose + methanol in the cytosol. beta-glucosidase (methyl-alpha-D-glucoside) (EC 3.2.1.21), encoded by BAMTA208_RS18900 or BAMTA208_RS01600.
- H2O + beta-Methylglucoside ⇌ D-glucose + methanol in the cytosol. beta-glucosidase (EC 3.2.1.21), encoded by BAMTA208_RS18900 or BAMTA208_RS01600.
- Dextrin + 5 H2O → 6 D-glucose in the cytosol. Maltodextrin glucosidase (dextrin) (EC 3.2.1.20), encoded by BAMTA208_RS01365.
- H2O + Sucrose 6-phosphate → D-Fructose + D-Glucose 6-phosphate in the cytosol. beta-fructofuranosidase (EC 3.2.1.26), no gene assigned.
- CTP + D-Glucose 1-phosphate + H+ ⇌ CDPglucose + Diphosphate in the cytosol. Glucose-1-phosphate cytidylyltransferase (EC 2.7.7.33), encoded by BAMTA208_RS03340.
- H2O + Isomaltose, Brachiose → 2 D-glucose in the cytosol. Isomaltose 6-alpha-D-glucanohydrolase (EC 3.2.1.10), encoded by BAMTA208_RS01365.
- H2O + Maltose 6-phosphate → D-Glucose 6-phosphate + D-glucose in the cytosol. maltose-6-phosphate hydrolase (EC 3.2.1.122), encoded by BAMTA208_RS03785.
- H2O + maltoheptaose → D-glucose + Maltohexaose in the cytosol. Maltodextrin glucosidase (maltoheptaose) (EC 3.2.1.1), encoded by BAMTA208_RS01365.
- H2O + Maltohexaose → D-glucose + maltopentaose in the cytosol. Maltodextrin glucosidase (maltohexaose) (EC 3.2.1.1), encoded by BAMTA208_RS01365.
- H2O + maltopentaose → D-glucose + Maltotetraose in the cytosol. Maltodextrin glucosidase (maltopentaose) (EC 3.2.1.1), encoded by BAMTA208_RS01365.
- H2O + Maltotetraose → D-glucose + maltotriose in the cytosol. Maltodextrin glucosidase (maltotetraose) (EC 3.2.1.1), encoded by BAMTA208_RS01365.
- H2O + maltotriose → D-glucose + Maltose in the cytosol. Maltodextrin Glucosidase (Maltotriose) (EC 3.2.1.20), encoded by BAMTA208_RS01365.
- H2O + Maltose → 2 D-glucose in the cytosol. Alpha-Glucosidase (EC 3.2.1.20), encoded by BAMTA208_RS01365 or BAMTA208_RS15000.
- H2O + alpha,alpha-Trehalose 6-phosphate → D-Glucose 6-phosphate + D-glucose in the cytosol. trehalose-6-phosphate hydrolase (EC 3.2.1.93), encoded by BAMTA208_RS03585.